Pseudomonas_aeruginosa_PAO1_SEED_model (yw595/SEED): dTDP-rhamnose synthesis
Organism: Pseudomonas aeruginosa PAO1
4 reactions and 5 genes.

- Glucose-1-phosphate + TTP ⇌ PPi + dTDPglucose in the cytosol. dTTP:alpha-D-glucose-1-phosphate thymidylyltransferase (EC 2.7.7.33), encoded by peg.5160.
- dTDPglucose → H2O + dTDP-4-oxo-6-deoxy-D-glucose in the cytosol. dTDPglucose 4,6-hydro-lyase (EC 4.2.1.46), encoded by peg.5158.
- dTDP-4-oxo-6-deoxy-D-glucose ⇌ dTDP-4-oxo-L-rhamnose in the cytosol. dTDP-4-dehydro-6-deoxy-D-glucose 3,5-epimerase (EC 5.1.3.13), encoded by peg.5161.
- NADP + dTDP-rhamnose ⇌ NADPH + H+ + dTDP-4-oxo-L-rhamnose in the cytosol. dTDP-6-deoxy-L-mannose:NADP+ 4-oxidoreductase (EC 1.1.1.133), encoded by (peg.4068) or (peg.5159).